Anthocyanin biosynthesis in Lacticaseibacillus rhamnosus ATCC 21052
Subsystem of Lactobacillus rhamnosus ATCC 21052 (Tjmoutinho/Lactobacillus), a genome-scale metabolic model of Lacticaseibacillus rhamnosus ATCC 21052. It holds 6 reactions and 1 gene.
The model file names no subsystems; reactions are grouped by the subsystem or pathway that their identifiers have in BiGG, VMH, KEGG or MetaCyc, so a group may be only a fragment of its pathway.

1. hydroxycinnamoyl-CoA:anthocyanidin 3,5-diglucoside 5-O-glucoside-6'''-O-hydroxycinnamoyltransferase (rxn07670_c), EC 2.3.1.153
   4-Coumaroyl-CoA + Pelargonin <-> CoA + Pelargonidin 3-O-beta-D-glucoside 5-O-(6-coumaroyl-beta-D-glucoside)  (cytosol)
   Genes: 1002365_._5_._peg_._2658

2. hydroxycinnamoyl-CoA:anthocyanidin 3,5-diglucoside 5-O-glucoside-6'''-O-hydroxycinnamoyltransferase (rxn07721_c), EC 2.3.1.153
   Caffeoyl-CoA + Cyanin <-> CoA + Cyanidin 3-glucoside 5-caffeoylglucoside  (cytosol)
   Genes: 1002365_._5_._peg_._2658

3. hydroxycinnamoyl-CoA:anthocyanidin 3,5-diglucoside 5-O-glucoside-6'''-O-hydroxycinnamoyltransferase (rxn07734_c), EC 2.3.1.153
   Caffeoyl-CoA + Delphin <-> CoA + Delphinidin 3-glucoside 5-caffoyl-glucoside  (cytosol)
   Genes: 1002365_._5_._peg_._2658

4. hydroxycinnamoyl-CoA:anthocyanidin 3,5-diglucoside 5-O-glucoside-6'''-O-hydroxycinnamoyltransferase (rxn07673_c), EC 2.3.1.153
   4-Coumaroyl-CoA + Delphin <-> CoA + Delphinidin 3-O-beta-D-glucoside 5-O-(6-coumaroyl-beta-D-glucoside)  (cytosol)
   Genes: 1002365_._5_._peg_._2658

5. hydroxycinnamoyl-CoA:anthocyanidin 3,5-diglucoside 5-O-glucoside-6'''-O-hydroxycinnamoyltransferase (rxn07720_c), EC 2.3.1.153
   Caffeoyl-CoA + Pelargonin <-> CoA + Pelargonidin 3-glucoside 5-caffeoylglucoside  (cytosol)
   Genes: 1002365_._5_._peg_._2658

6. hydroxycinnamoyl-CoA:anthocyanidin 3,5-diglucoside 5-O-glucoside-6'''-O-hydroxycinnamoyltransferase (rxn07672_c), EC 2.3.1.153
   4-Coumaroyl-CoA + Cyanin <-> CoA + Cyanidin 3-O-beta-D-glucoside 5-O-(6-coumaroyl-beta-D-glucoside)  (cytosol)
   Genes: 1002365_._5_._peg_._2658